Path2Models BMID000000142321: Galactose metabolism
Organism: Enterobacteriaceae bacterium (strain FGI 57)
26 reactions and 21 genes.
The model assigns no subsystems; reactions are grouped by the KEGG pathway of their KEGG reaction, so a group may be only a fragment of its pathway. Arrows are two-way because the pipeline did not curate directions.

- alpha-D-glucose 6-phosphate(2-) ⇌ alpha-D-glucose 1-phosphate(2-) in the intracellular. alpha-D-Glucose 1-phosphate 1,6-phosphomutase (EC 5.4.2.10, 5.4.2.2, 5.4.2.5, 5.4.2.6, 5.4.2.8), encoded by D782_3158. KEGG R00959.
- H(+) + diphosphate(3-) + UDP-D-glucose(2-) ⇌ H(+) + UTP (3-) + alpha-D-glucose 1-phosphate(2-) in the intracellular. UTP:alpha-D-glucose-1-phosphate uridylyltransferase (EC 2.7.7.9), encoded by D782_1584 or D782_1916. KEGG R00289.
- alpha-D-galactose 1-phosphate(2-) + UDP-D-glucose(2-) ⇌ alpha-D-glucose 1-phosphate(2-) + UDP-alpha-D-galactose in the intracellular. UDP-glucose:alpha-D-galactose-1-phosphate uridylyltransferase (EC 2.7.7.12), encoded by D782_3091. KEGG R00955.
- UDP-D-glucose(2-) ⇌ UDP-alpha-D-galactose in the intracellular. UDP-glucose 4-epimerase (EC 5.1.3.2), encoded by D782_3090. KEGG R00291.
- H(+) + diphosphate(3-) + UDP-alpha-D-galactose ⇌ H(+) + UTP (3-) + alpha-D-galactose 1-phosphate(2-) in the intracellular. UTP:alpha-D-galactose-1-phosphate uridylyltransferase (EC 2.7.7.10), encoded by D782_3091. KEGG R00502.
- H(+) + alpha-D-galactose 1-phosphate(2-) + ADP ⇌ ATP + D-galactopyranose in the intracellular. ATP:D-galactose 1-phosphotransferase (EC 2.7.1.6), encoded by D782_3092. KEGG R01092.
- raffinose + D-galactopyranose ⇌ stachyose + H2O in the intracellular. R03634 (EC 3.2.1.22), encoded by D782_1785. KEGG R03634, R06152.
- melibiose + D-galactopyranose ⇌ manninotriose + H2O in the intracellular. R05549 (EC 3.2.1.22), encoded by D782_1785. KEGG R05549, R06096.
- H2O + raffinose ⇌ sucrose + D-galactopyranose in the intracellular. Raffinose galactohydrolase (EC 3.2.1.22), encoded by D782_1785. KEGG R01103, R06070.
- H2O + 3-beta-D-galactosyl-sn-glycerol ⇌ alditol + D-galactopyranose in the intracellular. Galactosylglycerol galactohydrolase (EC 3.2.1.22), encoded by D782_1785. KEGG R01104.
- H2O + Epimelibiose ⇌ D-mannopyranose + D-galactopyranose in the intracellular. Epimelibiose galactohydrolase (EC 3.2.1.22), encoded by D782_1785. KEGG R01329, R06142.
- H2O + 1-O-β-D-glucopyranosyl-D-mannitol ⇌ D-glucitol + D-galactopyranose in the intracellular. Melibiitol galactohydrolase (EC 3.2.1.22), encoded by D782_1785. KEGG R02926.
- H2O + alpha-D-galactosyl-(1->3)-1D-myo-inositol ⇌ myo-inositol + D-galactopyranose in the intracellular. 3-O-alpha-D-Galactosyl-1D-myo-inositol galactohydrolase (EC 3.2.1.22), encoded by D782_1785. KEGG R01194, R06093.
- H2O + lactose ⇌ D-galactopyranose + alpha-D-glucose in the intracellular. Lactose galactohydrolase (EC 3.2.1.108, 3.2.1.23), encoded by D782_3747. KEGG R01678, R06098.
- H(+) + alpha-D-glucose 6-phosphate(2-) + ADP ⇌ ATP + alpha-D-glucose in the intracellular. ATP:alpha-D-glucose 6-phosphotransferase (EC 2.7.1.1, 2.7.1.2), encoded by D782_1265. KEGG R01786.
- H2O + alpha-D-glucose 6-phosphate(2-) ⇌ phosphate + alpha-D-glucose in the intracellular. alpha-D-Glucose 6-phosphate phosphohydrolase (EC 3.1.3.9), encoded by D782_1265. KEGG R01788.
- H2O + galactan ⇌ galactan + D-galactopyranose in the intracellular. Galactan galactohydrolase (EC 3.2.1.23), encoded by D782_3747. KEGG R01105, R06202.
- melibiose + H2O ⇌ D-glucopyranose + D-galactopyranose in the intracellular. melibiose galactohydrolase (EC 3.2.1.20, 3.2.1.22), encoded by D782_1785. KEGG R01101, R06091.
- sucrose + H2O ⇌ beta-D-fructofuranose + D-glucopyranose in the intracellular. sucrose glucohydrolase (EC 3.2.1.10, 3.2.1.20, 3.2.1.26, 3.2.1.48), encoded by D782_3000 or D782_3460. KEGG R00801, R06087.
- 2 H(+) + D-tagatose 1,6-bisphosphate + UDP ⇌ UTP (3-) + D-tagatofuranose 6-phosphate(2-) in the intracellular. UTP:D-Tagatose 6-phosphate 1-phosphotransferase (EC 2.7.1.11), encoded by D782_1934 or D782_4434. KEGG R03238.
- H(+) + D-tagatose 1,6-bisphosphate + ADP ⇌ ATP + D-tagatofuranose 6-phosphate(2-) in the intracellular. ATP:D-tagatose-6-phosphate 1-phosphotransferase (EC 2.7.1.11, 2.7.1.144, 2.7.1.145, 2.7.1.56), encoded by D782_1934 or D782_4434. KEGG R03236.
- 2 H(+) + D-tagatose 1,6-bisphosphate + CDP ⇌ CTP(3-) + D-tagatofuranose 6-phosphate(2-) in the intracellular. CTP:D-Tagatose 6-phosphate 1-phosphotransferase (EC 2.7.1.11), encoded by D782_1934 or D782_4434. KEGG R03237.
- 2 H(+) + D-tagatose 1,6-bisphosphate + IDP ⇌ ITP(3-) + D-tagatofuranose 6-phosphate(2-) in the intracellular. ITP:D-Tagatose 6-phosphate 1-phosphotransferase (EC 2.7.1.11), encoded by D782_1934 or D782_4434. KEGG R03239.
- 2 H(+) + galactitol 1-phosphate + Protein histidine ⇌ galactitol + Protein N(pi)-phospho-L-histidine in the intracellular. Protein-N(pai)-phosphohistidine:sugar N(pai)-phosphotransferase (EC 2.7.1.69), encoded by D782_2343 or D782_2344 or D782_2345 or D782_3526 or D782_3527 or D782_3528. KEGG R05570.
- pyruvate + D-glyceraldehyde 3-phosphate ⇌ 6-phosphonato-2-dehydro-3-deoxy-D-galactate(3-) in the intracellular. 2-dehydro-3-deoxy-D-galactonate-6-phosphate D-glyceraldehyde-3-phosphate-lyase (pyruvate-forming) (EC 4.1.2.21), encoded by D782_0028. KEGG R01064.
- H(+) + ADP + 6-phosphonato-2-dehydro-3-deoxy-D-galactate(3-) ⇌ 2-dehydro-3-deoxy-D-galactonate + ATP in the intracellular. ATP:2-dehydro-3-deoxy-galactonokinase (EC 2.7.1.58), encoded by D782_0029. KEGG R03387.